One subsystem of P2_D5 (Mvgnu/glyclact), a genome-scale metabolic model of an organism or community that the file does not name: 19 reactions and 28 genes.
The model file names no subsystems; reactions are grouped by the subsystem or pathway that their identifiers have in BiGG, VMH, KEGG or MetaCyc, so a group may be only a fragment of its pathway.

1. Aminopropanol dehydrogenase reversible, EC 1.1.1.75, 2.3.1.37
   Aminoacetone + H+ + NADH <-> 1-Aminopropan-2-ol + NAD+  (cytosol)
   Genes: NAIGPMMC_00698

2. Aspartate kinase, EC 2.7.2.4
   L-Aspartate + ATP <-> 4-Phospho-L-aspartate + ADP  (cytosol)
   Genes: NAIGPMMC_01524 or NAIGPMMC_02963 or NAIGPMMC_03858

3. Aspartate-semialdehyde dehydrogenase, EC 1.2.1.11
   L-Aspartate 4-semialdehyde + NADP+ + Phosphate <-> 4-Phospho-L-aspartate + H+ + NADPH  (cytosol)
   Genes: NAIGPMMC_01978 or NAIGPMMC_03470

4. L-allo-threonine dehydrogenase, EC 1.1.1.381
   L-Allo-threonine + NADP+ <-> L-2-Amino-3-oxobutanoate + H+ + NADPH  (cytosol)
   Genes: NAIGPMMC_00465 or NAIGPMMC_01255

5. Homoserine dehydrogenase (NADPH), EC 1.1.1.3
   L-Homoserine + NADP+ <-> L-Aspartate 4-semialdehyde + H+ + NADPH  (cytosol)
   Genes: NAIGPMMC_02963 or NAIGPMMC_03858

6. Dihydrodipicolinate synthase
   L-Aspartate 4-semialdehyde + Pyruvate -> 2,3-Dihydrodipicolinate + 2 H2O + H+  (cytosol)
   Genes: NAIGPMMC_01185 or NAIGPMMC_02868 or NAIGPMMC_04133 or NAIGPMMC_04277

7. Dihydrodipicolinate reductase (NADPH), EC 1.3.1.26
   2,3-Dihydrodipicolinate + H+ + NADPH -> NADP+ + 2,3,4,5-Tetrahydrodipicolinate  (cytosol)
   Genes: NAIGPMMC_02944

8. Tetrahydrodipicolinate succinylase, EC 2.3.1.117
   H2O + Succinyl-CoA + 2,3,4,5-Tetrahydrodipicolinate -> CoA + N-Succinyl-2-L-amino-6-oxoheptanedioate  (cytosol)
   Genes: NAIGPMMC_02829

9. Succinyldiaminopimelate transaminase, EC 2.6.1.17
   2-Oxoglutarate + N-Succinyl-LL-2,6-diaminoheptanedioate <-> L-Glutamate + N-Succinyl-2-L-amino-6-oxoheptanedioate  (cytosol)
   Genes: NAIGPMMC_00864 or NAIGPMMC_02042 or NAIGPMMC_02529 or NAIGPMMC_03343

10. Homoserine kinase, EC 2.7.1.39
   ATP + L-Homoserine -> ADP + H+ + O-Phospho-L-homoserine  (cytosol)
   Genes: NAIGPMMC_02962

11. Threonine synthase, EC 4.2.3.1
   H2O + O-Phospho-L-homoserine -> Phosphate + L-Threonine  (cytosol)
   Genes: NAIGPMMC_02961

12. Threonine aldolase, EC 4.1.2.48, 4.1.2.5
   L-Threonine -> Acetaldehyde + Glycine  (cytosol)
   Genes: NAIGPMMC_02507 or NAIGPMMC_04055

13. Phospho-L-threonine phosphatase (periplasmic), EC 3.1.3
   H2O + L-Threonine O-3-phosphate -> Phosphate + L-Threonine  (periplasm)

14. Succinyl-diaminopimelate desuccinylase, EC 3.5.1.18
   H2O + N-Succinyl-LL-2,6-diaminoheptanedioate -> LL-2,6-Diaminoheptanedioate + Succinate  (cytosol)
   Genes: NAIGPMMC_01762 or NAIGPMMC_04140

15. Diaminopimelate epimerase, EC 5.1.1.7
   LL-2,6-Diaminoheptanedioate <-> Meso-2,6-Diaminoheptanedioate  (cytosol)
   Genes: NAIGPMMC_02753

16. Diaminopimelate decarboxylase, EC 4.1.1.20
   Meso-2,6-Diaminoheptanedioate + H+ -> CO2 + L-Lysine  (cytosol)
   Genes: NAIGPMMC_02325

17. Lysine 2,3-aminomutase, EC 5.4.3.2
   L-Lysine <-> (3S)-3,6-Diaminohexanoate  (cytosol)
   Genes: NAIGPMMC_01645

18. Lysine decarboxylase, EC 4.1.1.18
   H+ + L-Lysine -> 1,5-Diaminopentane + CO2  (cytosol)
   Genes: NAIGPMMC_02808

19. L-allo-Threonine Aldolase
   L-Allo-threonine -> Acetaldehyde + Glycine  (cytosol)
   Genes: NAIGPMMC_02507 or NAIGPMMC_04055

Subsystem: Threonine and Lysine Metabolism